# Pentose and glucuronate interconversions - Brachybacterium sp. P6-10-X1
KEGG pathway brx00040
Organism: Brachybacterium sp. P6-10-X1 (Prokaryotes > Bacteria > Actinomycetota > Brachybacterium)
Derived from the reference map by orthology, which does not show that the pathway is active here.
Only part of this genome's gene assignments is listed here.
Class: Metabolism > Carbohydrate metabolism

[Reactions]
* D-Xylulose <=> D-Xylulose 5-phosphate. ATP + D-Xylulose <=> ADP + D-Xylulose 5-phosphate (R01639, EC 2.7.1.17). Catalysed by xylulokinase: BH708_14200.
* D-Glucose 1-phosphate => UDP-glucose. UTP + D-Glucose 1-phosphate <=> Diphosphate + UDP-glucose (R00289, EC 2.7.7.9). Catalysed by UTP--glucose-1-phosphate uridylyltransferase: BH708_04390.
* D-Glucuronate <=> D-Fructuronate (R01482, EC 5.3.1.12). Catalysed by glucuronate isomerase: BH708_12700.
* D-Galacturonate <=> D-Tagaturonate (R01983, EC 5.3.1.12). Catalysed by glucuronate isomerase: BH708_12700.
* L-Xylulose <=> L-Lyxose (R01906, EC 5.3.1.-). Catalysed by L-rhamnose isomerase / sugar isomerase: BH708_11740.
* D-Xylose <=> D-Xylulose (R01432, EC 5.3.1.5). Catalysed by xylose isomerase: BH708_14195.
* D-Tagaturonate <=> D-Fructuronate (R11624, EC 5.1.2.7). Catalysed by tagaturonate epimerase: BH708_17415.
* D-Ribulose 5-phosphate <=> D-Xylulose 5-phosphate (R01529, EC 5.1.3.1). Catalysed by ribulose-phosphate 3-epimerase: BH708_03490.
* L-Arabinose <=> L-Ribulose (R01761, EC 5.3.1.4). Catalysed by L-arabinose isomerase: BH708_11685.
* L-Ribulose 5-phosphate <=> D-Xylulose 5-phosphate (R05850, EC 5.1.3.4). Catalysed by L-ribulose-5-phosphate 4-epimerase: BH708_11675.
